Path2Models BMID000000141602: Peptidoglycan biosynthesis
Organism: Chloroflexus aggregans (strain MD-66 / DSM 9485)
15 reactions and 22 genes.
The model assigns no subsystems; reactions are grouped by the KEGG pathway of their KEGG reaction, so a group may be only a fragment of its pathway. Arrows are two-way because the pipeline did not curate directions.

1. UDP-N-acetylmuramoyl-L-alanyl-D-glutamyl-meso-2,6-diaminoheptanedioate:D-alanyl-D-alanine ligase(ADP-forming), EC 6.3.2.10, 6.3.2.15
   H(+) + UDP-N-acetylmuramoyl-L-alanyl-D-glutamyl-6-carboxy-L-lysyl-D-alanyl-D-alanine + ADP + phosphate <-> UDP-N-acetylmuramoyl-L-alanyl-D-gamma-glutamyl-meso-2,6-diaminoheptanedioate(4-) + ATP + D-alanyl-D-alanine  (intracellular)
   Genes: Cagg_2847 or MetaCyc_GHS8_2885_MONOMER

2. D-alanine:D-alanine ligase (ADP-forming), EC 6.3.2.4
   H(+) + D-alanyl-D-alanine + ADP + phosphate <-> 2 D-alanine zwitterion + ATP  (intracellular)
   Genes: Cagg_2856 or MetaCyc_GHS8_2894_MONOMER

3. UDP-N-acetylmuramoyl-L-alanyl-D-glutamyl-L-lysine:alanyl-D-alanine ligase (ADP-forming), EC 6.3.2.10
   H(+) + ADP + UDP-N-acetyl-alpha-D-muramoyl-L-alanyl-gamma-D-glutamyl-L-lysyl-D-alanyl-D-alanine + phosphate <-> ATP + D-alanyl-D-alanine + UDP-N-acetylmuramoyl-L-alanyl-D-gamma-glutamyl-L-lysine(3-)  (intracellular)
   Genes: Cagg_2847

4. UDP-N-acetylmuramoyl-L-alanyl-D-glutamate:(L)-meso-2,6-diaminoheptanedioate gamma-ligase (ADP-forming), EC 6.3.2.13
   H(+) + UDP-N-acetylmuramoyl-L-alanyl-D-gamma-glutamyl-meso-2,6-diaminoheptanedioate(4-) + ADP + phosphate <-> ATP + meso-2,6-diaminopimelic acid dizwitterion + UDP-N-acetylmuramoyl-L-alanyl-D-glutamate(4-)  (intracellular)
   Genes: Cagg_3054 or MetaCyc_GHS8_3097_MONOMER

5. UDP-N-acetylmuramoyl-L-alanine:D-glutamate ligase(ADP-forming), EC 6.3.2.9
   H(+) + ADP + phosphate + UDP-N-acetylmuramoyl-L-alanyl-D-glutamate(4-) <-> UDP-N-acetylmuramoyl-L-alaninate(3-) + ATP + D-glutamate  (intracellular)
   Genes: Cagg_2849 or MetaCyc_GHS8_2887_MONOMER

6. UDP-N-acetylmuramate:L-alanine ligase (ADP-forming), EC 6.3.2.8
   H(+) + UDP-N-acetylmuramoyl-L-alaninate(3-) + ADP + phosphate <-> ATP + L-alanine zwitterion + UDP-N-acetyl-alpha-D-muramate  (intracellular)
   Genes: Cagg_2854 or MetaCyc_GHS8_2892_MONOMER

7. UDP-N-acetylmuramate:NADP+ oxidoreductase, EC 1.1.1.158
   H(+) + NADH(2-) + UDP-N-acetyl-3-O-(1-carboxylatovinyl)-alpha-D-glucosamine <-> UDP-N-acetyl-alpha-D-muramate + NAD(+)  (intracellular)
   Genes: Cagg_2855

8. UDP-N-acetylmuramate:NADP+ oxidoreductase, EC 1.1.1.158
   H(+) + UDP-N-acetyl-3-O-(1-carboxylatovinyl)-alpha-D-glucosamine + NADPH <-> NADP(+) + UDP-N-acetyl-alpha-D-muramate  (intracellular)
   Genes: Cagg_2855 or MetaCyc_GHS8_2893_MONOMER

9. undecaprenyl-diphosphate phosphohydrolase, EC 3.6.1.27
   H2O + Undecaprenyl diphosphate <-> H(+) + ditrans,octacis-undecaprenyl phosphate + phosphate  (intracellular)
   Genes: Cagg_0848 or MetaCyc_GHS8_855_MONOMER

10. UDPMurAc(oyl-L-Ala-D-gamma-Glu-L-Lys-D-Ala-D-Ala):undecaprenyl-phosphate phospho-N-acetylmuramoyl-pentapeptide-transferase, EC 2.7.8.13
   undecaprenyldiphosphonato-N-acetylmuramoyl-L-alanyl-D-gamma-glutamyl-L-lysyl-D-alanyl-D-alanine + UMP(2-) <-> UDP-N-acetyl-alpha-D-muramoyl-L-alanyl-gamma-D-glutamyl-L-lysyl-D-alanyl-D-alanine + ditrans,octacis-undecaprenyl phosphate  (intracellular)
   Genes: Cagg_2848

11. UDP-N-acetylmuramoyl-L-alanyl-gamma-D-glutamyl-meso-2,6-diaminopimeloyl-D-alanyl-D-alanine:undecaprenyl-phosphate phospho-N-acetylmuramoyl-pentapeptide-transferase, EC 2.7.8.13
   UDP-N-acetylmuramoyl-L-alanyl-D-glutamyl-6-carboxy-L-lysyl-D-alanyl-D-alanine + ditrans,octacis-undecaprenyl phosphate <-> N-acetylmuramoyl-L-alanyl-D-glutamyl-meso-2,6-diaminopimelyl-D-alanyl-D-alanine-diphosphoundecaprenol + UMP(2-)  (intracellular)
   Genes: Cagg_2848 or MetaCyc_GHS8_2886_MONOMER

12. UDP-N-acetyl-D-glucosamine:undecaprenyl-diphospho-N-acetylmuramoyl-L-alanyl-gamma-D-glutamyl-meso-2,6-diaminopimeloyl-D-alanyl-D-alanine 4-beta-N-acetylglucosaminlytransferase, EC 2.4.1.227
   H(+) + N-acetylmuramoyl-L-alanyl-D-glutamyl-meso-2,6-diaminopimelyl-D-alanyl-D-alanine-diphosphoundecaprenyl-N-acetylglucosamine + UDP <-> N-acetylmuramoyl-L-alanyl-D-glutamyl-meso-2,6-diaminopimelyl-D-alanyl-D-alanine-diphosphoundecaprenol + UDP-N-acetyl-alpha-D-glucosamine(2-)  (intracellular)
   Genes: Cagg_2852 or MetaCyc_GHS8_2890_MONOMER

13. Phosphoenolpyruvate:UDP-N-acetyl-D-glucosamine 1-carboxyvinyl-transferase, EC 2.5.1.7
   UDP-N-acetyl-alpha-D-glucosamine(2-) + phosphoenolpyruvate <-> UDP-N-acetyl-3-O-(1-carboxylatovinyl)-alpha-D-glucosamine + phosphate  (intracellular)
   Genes: Cagg_2558 or MetaCyc_GHS8_2593_MONOMER

14. UDP-N-acetyl-D-glucosamine:N-acetyl-alpha-D-muramyl(oyl-L-Ala-gamma-D-Glu-L-Lys-D-Ala-D-Ala)-diphosphoundecaprenol 4-beta-N-acetylglucosaminlytransferase, EC 2.4.1.227
   H(+) + undecaprenyldiphosphonato-N-acetyl-(N-acetylglucosaminyl)muramoyl-L-alanyl-gamma-D-glutamyl-L-lysyl-D-alanyl-D-alanine + UDP <-> undecaprenyldiphosphonato-N-acetylmuramoyl-L-alanyl-D-gamma-glutamyl-L-lysyl-D-alanyl-D-alanine + UDP-N-acetyl-alpha-D-glucosamine(2-)  (intracellular)
   Genes: Cagg_2852 or MetaCyc_GHS8_2890_MONOMER

15. [poly-N-acetyl-D-glucosaminyl-(1->4)-(N-acetyl-D-muramoylpentapeptide)]-diphosphoundecaprenol:[N-acetyl-D-glucosaminyl-(1->4)-N-acetyl-D-muramoylpentapeptide]-diphosphoundecaprenol polysaccharidetransferase, EC 2.4.1.129
   [GlcNAc-(1->4)-Mur2Ac(oyl-L-Ala-g-D-Glu-A2pm-D-Ala-D-Ala)]n-diphosphoundecaprenol + Undecaprenyl diphosphate <-> [GlcNAc-(1->4)-Mur2Ac(oyl-L-Ala-g-D-Glu-A2pm-D-Ala-D-Ala)]n-diphosphoundecaprenol + N-acetylmuramoyl-L-alanyl-D-glutamyl-meso-2,6-diaminopimelyl-D-alanyl-D-alanine-diphosphoundecaprenyl-N-acetylglucosamine  (intracellular)
   Genes: Cagg_1324 or Cagg_2616